Cardiolipin Biosynthesis CL(i-13:0/a-13:0/i-21:0/i-13:0) (SMP0055539, PW056456)

Organism: Homo sapiens
Category: Disease

Reactions:
1. NADH + Dihydroxyacetone phosphate + Hydrogen Ion => NAD + Glycerol 3-phosphate; catalysed by Glycerol-3-phosphate dehydrogenase [NAD(+)], cytoplasmic (GPD1)
2. Isotridecanoyl-CoA + Glycerol 3-phosphate => Coenzyme A + LPA(i-13:0/0:0); catalysed by Glycerol-3-phosphate acyltransferase 1, mitochondrial (GPAM)
3. Anteisotridecanoyl-CoA + LPA(i-13:0/0:0) => Coenzyme A + PA(i-13:0/a-13:0); catalysed by 1-acyl-sn-glycerol-3-phosphate acyltransferase epsilon (AGPAT5)
4. Cytidine triphosphate + PA(i-13:0/a-13:0) => CDP-DG(i-13:0/a-13:0) + Pyrophosphate; catalysed by Phosphatidate cytidylyltransferase 2 (CDS2); EC 2.7.7.41
5. CDP-DG(i-13:0/a-13:0) + Glycerol 3-phosphate => Cytidine monophosphate + PGP(i-13:0/a-13:0); catalysed by CDP-diacylglycerol--glycerol-3-phosphate 3-phosphatidyltransferase, mitochondrial (PGS1); EC 2.7.8.5
6. PGP(i-13:0/a-13:0) + Water => PG(i-13:0/a-13:0) + Phosphate; catalysed by Phosphatidylglycerophosphatase and protein-tyrosine phosphatase 1 (PTPMT1)
7. CDP-DG(i-21:0/i-13:0) + PG(i-13:0/a-13:0) => Cytidine monophosphate + CL(i-13:0/a-13:0/i-21:0/i-13:0); catalysed by Cardiolipin synthase (CRLS1)

Linked pathways:
Glycolysis via Dihydroxyacetone phosphate

Proteins:
Phosphatidate cytidylyltransferase 2 (CDS2, O95674); Cardiolipin synthase (CRLS1, Q9UJA2); CDP-diacylglycerol--glycerol-3-phosphate 3-phosphatidyltransferase, mitochondrial (PGS1, Q32NB8); Glycerol-3-phosphate acyltransferase 1, mitochondrial (GPAM, Q9HCL2); Glycerol-3-phosphate dehydrogenase [NAD(+)], cytoplasmic (GPD1, P21695); Phosphatidylglycerophosphatase and protein-tyrosine phosphatase 1 (PTPMT1, Q8WUK0); 1-acyl-sn-glycerol-3-phosphate acyltransferase epsilon (AGPAT5, Q9NUQ2)

Metabolites:
Anteisotridecanoyl-CoA; CDP-DG(i-13:0/a-13:0); CDP-DG(i-21:0/i-13:0); CL(i-13:0/a-13:0/i-21:0/i-13:0); Coenzyme A; Cytidine monophosphate; Cytidine triphosphate; Dihydroxyacetone phosphate; Glycerol 3-phosphate; Hydrogen Ion; Isotridecanoyl-CoA; LPA(i-13:0/0:0); NAD; NADH; PA(i-13:0/a-13:0); PG(i-13:0/a-13:0); PGP(i-13:0/a-13:0); Phosphate; Pyrophosphate; Water

Description:
Cardiolipin (CL) is an important component of the inner mitochondrial membrane where it constitutes about 20% of the total lipid composition. It is essential for the optimal function of numerous enzymes that are involved in mitochondrial energy metabolism. (Wikipedia) Cardiolipin biosynthesis occurs mainly in the mitochondria, but there also exists an alternative synthesis route for CDP-diacylglycerol that takes place in the endoplasmic reticulum. This second route may supplement this pathway. All membrane-localized enzymes are coloured dark green in the image. First, dihydroxyacetone phosphate (or glycerone phosphate) from glycolysis is used by the cytosolic enzyme glycerol-3-phosphate dehydrogenase [NAD(+)] to synthesize sn-glycerol 3-phosphate. Second, the mitochondrial outer membrane enzyme glycerol-3-phosphate acyltransferase esterifies an acyl-group to the sn-1 position of sn-glycerol 3-phosphate to form 1-acyl-sn-glycerol 3-phosphate (lysophosphatidic acid or LPA). Third, the enzyme 1-acyl-sn-glycerol-3-phosphate acyltransferase converts LPA into phosphatidic acid (PA or 1,2-diacyl-sn-glycerol 3-phosphate) by esterifying an acyl-group to the sn-2 position of the glycerol backbone. PA is then transferred to the inner mitochondrial membrane to continue cardiolipin synthesis. Fourth, magnesium-dependent phosphatidate cytidylyltransferase catalyzes the conversion of PA into CDP-diacylglycerol. Fifth, CDP-diacylglycerol--glycerol-3-phosphate 3-phosphatidyltransferase synthesizes phosphatidylglycerophosphate (PGP). Sixth, phosphatidylglycerophosphatase and protein-tyrosine phosphatase dephosphorylates PGP to form phosphatidylglycerol (PG). Last, cardiolipin synthase catalyzes the synthesis of cardiolipin by transferring a phosphatidyl group from a second CDP-diacylglycerol to PG. It requires a divalent metal cation cofactor. Newly synthesized cardiolipins undergo remodeling, a process carried out by the enzyme tafazzin. A mutated tafazzin gene disrupts this post-synthetic remodeling and causes Barth syndrome (BTHS), an X-linked human disease (PMID: 16973164). BTHS patients seem to lack acyl specificity and consequently, many potential cardiolipin species can exist (PMID: 16226238).

References:
PMID 16678169, PMID 21173190, PMID 22409430, PMID 18238778, PMID 16460752, PMID 24549054, PMID 7772607, PMID 14702039, PMID 17974005